One subsystem of AGORA2 Helicobacter pylori GAM210Bi, a genome-scale metabolic model of Helicobacter pylori GAM210Bi, version 2.01: 3 reactions and 7 genes.
Reactions are grouped by the subsystem they have in other AGORA2 strains.

1. 2-dehydro-3-deoxy-6-phosphogalactonate aldolase, EC 4.1.2.21
   2-Dehydro-3-deoxy-D-galactonate 6-phosphate <-> Glyceraldehyde 3-phosphate + Pyruvate  (cytoplasm)
   Genes: WP_001940639.1 or HMPREF1404_RS06150 or WP_025453882.1 or HMPREF1404_RS0101725

2. UTP-Glucose-1-Phosphate Uridylyltransferase, EC 2.7.7.9
   D-Glucose 1-phosphate + H+ + UTP <-> Diphosphate + UDPglucose  (cytoplasm)
   Genes: HMPREF1404_RS07765 or WP_000591474.1

3. UDPglucose 4-Epimerase, EC 5.1.3.2
   UDPglucose <-> UDP-D-galactose(2-)  (cytoplasm)
   Genes: HMPREF1404_RS05980

Subsystem: Galactose metabolism